One subsystem of AGORA2 Bacillus atrophaeus ATCC 9372 1, a genome-scale metabolic model of Bacillus atrophaeus ATCC 9372 1, version 2.01: 26 reactions and 35 genes.

reaction | equation | compartment | EC | gene rule | PMID
O3-Acetyl-L-serine acetate-lyase (adding 3,4-dihydroxypyridin-1-yl) | 3,4-Dihydroxypyridine + O-Acetyl-L-serine <=> 3-(3,4-Dihydroxypyridin-1-yl)-L-alanine + Acetate + 2 proton | cytosol | - | BATRMS_RS02305 | -
aspartate kinase, irreversible | L-aspartate + ATP => 4-Phospho-L-aspartate + ADP | cytosol | - | 903520.3.1023.peg or 903520.3.1153.peg or 903520.3.2789.peg | -
aspartate-semialdehyde dehydrogenase | L-Aspartate 4-semialdehyde + Nicotinamide adenine dinucleotide phosphate + hydrogenphosphate <=> 4-Phospho-L-aspartate + proton + Nicotinamide adenine dinucleotide phosphate - reduced | cytosol | 1.2.1.11 | 903520.3.1154_2.peg | -
choline dehydrogenase | Choline + Nicotinamide adenine dinucleotide => betaine aldehyde + proton + Nicotinamide adenine dinucleotide - reduced | cytosol | 1.1.1.-, 1.1.1.1 | WP_003327930.1 or BATRMS_RS18990 or WP_003327856.1 or WP_003326009.1 or WP_003327219.1 | -
betaine-aldehyde dehydrogenase | betaine aldehyde + Water + Nicotinamide adenine dinucleotide => glycine betaine + 2 proton + Nicotinamide adenine dinucleotide - reduced | cytosol | 1.2.1.8 | BATRMS_RS17675 | -
betaine-aldehyde dehydrogenase | betaine aldehyde + Water + Nicotinamide adenine dinucleotide phosphate => glycine betaine + 2 proton + Nicotinamide adenine dinucleotide phosphate - reduced | cytosol | 1.2.1.8 | BATRMS_RS17675 | -
homoserine dehydrogenase (NADH) | L-homoserine + Nicotinamide adenine dinucleotide <=> L-Aspartate 4-semialdehyde + proton + Nicotinamide adenine dinucleotide - reduced | cytosol | 1.1.1.3 | 903520.3.2080.peg | -
homoserine dehydrogenase (NADPH) | L-homoserine + Nicotinamide adenine dinucleotide phosphate <=> L-Aspartate 4-semialdehyde + proton + Nicotinamide adenine dinucleotide phosphate - reduced | cytosol | 1.1.1.3 | 903520.3.2080.peg | -
homoserine kinase | ATP + L-homoserine => ADP + proton + O-phosphonato-L-homoserine(2-) | cytosol | 2.7.1.39 | 903520.3.2078_6.peg or 903520.3.3640_6.peg | -
Threonine Synthase | Water + O-phosphonato-L-homoserine(2-) => hydrogenphosphate + L-threonine | cytosol | 4.2.3.1 | 903520.3.2079.peg or 903520.3.4043.peg | -
L-threonine dehydrogenase | Nicotinamide adenine dinucleotide + L-threonine => L-2-amino-3-oxobutanoic acid + proton + Nicotinamide adenine dinucleotide - reduced | cytosol | 1.1.1.103 | 903520.3.1128.peg | -
glycine C-acetyltransferase | Acetyl-CoA + Glycine <=> L-2-amino-3-oxobutanoic acid + Coenzyme A | cytosol | 2.3.1.29 | 903520.3.1127_4.peg | -
L-Threonine Deaminase | L-threonine => 2-Oxobutanoate + Ammonium | cytosol | 4.3.1.19 | 903520.3.2998_3.peg | -
3-Phospho-D-glycerateNAD+ 2-oxidoreductase | 3-Phospho-D-glycerate + Nicotinamide adenine dinucleotide <=> 3-phosphonatooxypyruvate(3-) + proton + Nicotinamide adenine dinucleotide - reduced | cytosol | 1.1.1.95 | 903520.3.3135.peg | -
Phosphoserine Transaminase | 3-phosphonatooxypyruvate(3-) + L-glutamate => 2-Oxoglutarate + O-Phospho-L-serine | cytosol | 2.6.1.52 | 903520.3.1884_2.peg | -
Phosphoserine Phosphatase (L-Serine) | Water + O-Phospho-L-serine => hydrogenphosphate + L-serine | cytosol | 3.1.3.3 | 903520.3.883_10.peg | -
L-Serine hydro-lyase (adding homocysteine) | Hydrogen sulfide + L-serine => L-cysteine + Water | cytosol | - | BATRMS_RS16445 | -
glycine hydroxymethyltransferase | L-serine + 5,6,7,8-Tetrahydrofolate => Glycine + Water + 5,10-Methylenetetrahydrofolate | cytosol | - | 903520.3.464.peg | -
glycine-cleavage complex | Glycine + proton + Lipoylprotein => S-Aminomethyldihydrolipoylprotein + Carbon dioxide | cytosol | 1.4.4.2 | BATRMS_RS15720 or BATRMS_RS15725 | -
glycine cleavage complex | S-Aminomethyldihydrolipoylprotein + 5,6,7,8-Tetrahydrofolate => Dihydrolipolprotein + 5,10-Methylenetetrahydrofolate + Ammonium | cytosol | 2.1.2.10 | (BATRMS_RS15730 and BATRMS_RS10135) or (WP_003328465.1 or BATRMS_RS16985) | -
glycine-cleavage complex | Dihydrolipolprotein + Nicotinamide adenine dinucleotide => proton + Lipoylprotein + Nicotinamide adenine dinucleotide - reduced | cytosol | 1.8.1.4 | (BATRMS_RS10135 and unknown gene) or (BATRMS_RS15720 and BATRMS_RS10135 and BATRMS_RS15725) | -
serine-pyruvate aminotransferase | Pyruvate + L-serine <=> L-alanine + 3-hydroxypyruvate | cytosol | 2.6.1.51 | BATRMS_RS10000 and BATRMS_RS10000 | -
glycerate dehydrogenase | proton + 3-hydroxypyruvate + Nicotinamide adenine dinucleotide - reduced <=> D-glycerate + Nicotinamide adenine dinucleotide | cytosol | 1.1.1.29 | (BATRMS_RS11385 or BATRMS_RS13430) or BATRMS_RS11385 or (BATRMS_RS13430 or BATRMS_RS11385) | -
Glycerate dehydrogenase (NADP) | proton + 3-hydroxypyruvate + Nicotinamide adenine dinucleotide phosphate - reduced <=> D-glycerate + Nicotinamide adenine dinucleotide phosphate | cytosol | 1.1.1.79, 1.1.1.81 | (BATRMS_RS13430 or BATRMS_RS11385) or (BATRMS_RS11385 or BATRMS_RS13430) | -
phosphoserine phosphatase (d_Serine) | Water + D-O-Phosphoserine => hydrogenphosphate + D-serine | cytosol | 3.1.3.3 | BATRMS_RS04130 | -
d_Serine deaminase | D-serine => Ammonium + Pyruvate | cytosol | 4.3.1.18 | BATRMS_RS15325 | -

Genes: BATRMS_RS02305, 903520.3.1154_2.peg, 903520.3.1023.peg, 903520.3.1153.peg, 903520.3.2789.peg, BATRMS_RS17675, WP_003327930.1, BATRMS_RS18990, WP_003327856.1, WP_003326009.1, WP_003327219.1, BATRMS_RS16445, BATRMS_RS15720, BATRMS_RS15725, BATRMS_RS15730, BATRMS_RS10135, WP_003328465.1, BATRMS_RS16985, 903520.3.464.peg, 903520.3.1127_4.peg, BATRMS_RS11385, BATRMS_RS13430, 903520.3.2080.peg, 903520.3.2078_6.peg, 903520.3.3640_6.peg, 903520.3.3135.peg, 903520.3.1884_2.peg, BATRMS_RS04130, 903520.3.883_10.peg, BATRMS_RS15325, BATRMS_RS10000, 903520.3.1128.peg, 903520.3.2998_3.peg, 903520.3.2079.peg, 903520.3.4043.peg

Subsystem: Glycine, serine, alanine, and threonine metabolism